Nicotinate and nicotinamide metabolism in Homo sapiens
Subsystem of blankName (saracardoso/Metabolic_Models), a genome-scale metabolic model of Homo sapiens. It holds 32 reactions and 48 genes.

reaction | equation | compartment | EC | gene rule | PMID
MAR00712 | isocitrate + NADP+ → AKG + CO2 + NADPH | peroxisome | 1.1.1.42 | IDH1 or IDH2 | 15173171, 10521434
MAR03992 | 2 ferricytochrome B5 + NADH → 2 ferrocytochrome B5 + H+ + NAD+ | cytosol | 1.6.2.2 | CYB5R4 or CYB5R3 or CYB5R1 or CYB5R2 or CYB5R5 | 2500149, 6841358, 7294831, 8143727 Closed in the default model.
MAR04228 | 3-hydroxyanthranilate + O2 → 2-amino-3-carboxymuconate semialdehyde + H+ | cytosol | 1.13.11.6 | HAAO | 12007609
MAR04263 | H2O + NAD+ → AMP + 2 H+ + nicotinamide D-ribonucleotide | cytosol | 3.6.1.22 | NUDT12 | - Closed in the default model.
MAR04259 | H2O + nicotinamide D-ribonucleotide → H+ + NH3 + nicotinate ribonucleotide | cytosol | 3.5.1.42 | - | 7021549 Closed in the default model.
MAR04252 | H2O + nicotinate ribonucleotide → nicotinate D-ribonucleoside + Pi | cytosol | 3.1.3.5 | ACP3 or NT5C2 or NT5C1A or NT5C3A or NT5C or NT5E or NT5C3B or RBAK or NT5C1B or NT5M or NT5C1B-RDH14 | 11690631, 17405878, 6284244, 7999131 Closed in the default model.
MAR04253 | ATP + nicotinate D-ribonucleoside → ADP + H+ + nicotinate ribonucleotide | cytosol | - | NMRK2 or NMRK1 | - Closed in the default model.
MAR04254 | H+ + nicotinate + PRPP ⇌ nicotinate ribonucleotide + PPi | cytosol | 2.4.2.11 | NAPRT | 17604275
MAR04257 | ATP + H+ + nicotinate ribonucleotide ⇌ deamido-NAD + PPi | cytosol | 2.7.7.1, 2.7.7.18 | NMNAT2 or NMNAT3 or NMNAT1 | -
MAR04255 | deamido-NAD + H2O → AMP + 2 H+ + nicotinate ribonucleotide | cytosol | 3.6.1.22, 3.6.1.9 | NUDT12 or ENPP3 or ENPP1 | 11579996, 11946484 Closed in the default model.
MAR04260 | ATP + deamido-NAD + glutamine + H2O → AMP + glutamate + H+ + NAD+ + PPi | cytosol | 6.3.5.1 | NADSYN1 | 11947665, 12547821, 2107886
MAR04261 | ATP + deamido-NAD + NH3 → AMP + NAD+ + PPi | cytosol | 6.3.5.1 | NADSYN1 | -
MAR04662 | nicotinate D-ribonucleoside + Pi → H+ + nicotinate + ribose-1-phosphate | cytosol | 2.4.2.1 | PNP | 2301, 37803 Closed in the default model.
MAR08791 | H+ + nicotinamide + ribose-1-phosphate → nicotinamide ribonucleoside + Pi | cytosol | 2.4.2.1 | PNP | - Closed in the default model.
MAR04265 | ATP + nicotinamide ribonucleoside → ADP + H+ + nicotinamide D-ribonucleotide | cytosol | 2.7.1.22 | NMRK2 or NMRK1 | - Closed in the default model.
MAR04262 | nicotinamide D-ribonucleotide + PPi ⇌ H+ + nicotinamide + PRPP | cytosol | 2.4.2.12 | NAMPT | 12555668, 1443581, 14612543, 4344987, 6176238
MAR07676 | nicotinamide + SAM → 1-methylnicotinamide + SAH | cytosol | 2.1.1.1 | NNMT | -
MAR04251 | 2 H+ + PRPP + quinolinate → CO2 + nicotinate ribonucleotide + PPi | cytosol | 2.4.2.19 | QPRT | 17868694
MAR04264 | H2O + nicotinamide D-ribonucleotide → nicotinamide ribonucleoside + Pi | cytosol | 3.1.3.5 | ACP3 or NT5C2 or NT5C1A or NT5C3A or NT5C or NT5E or NT5C3B or NT5C1B or NT5M or NT5C1B-RDH14 | - Closed in the default model.
MAR01542: Nicotinamide-Nucleotide Adenylyltransferase | ATP + H+ + nicotinamide D-ribonucleotide → NAD+ + PPi | cytosol | 2.7.4.6 | NMNAT2 or NMNAT3 | -
MAR04267 | ATP + H+ + nicotinamide D-ribonucleotide → NAD+ + PPi | mitochondria | 2.7.7.1 | NMNAT2 or NMNAT3 or NMNAT1 | - Closed in the default model.
MAR04269 | ATP + NAD+ → ADP + H+ + NADP+ | cytosol | 2.7.1.23 | NADK or NADK2 | 11594753
MAR04270 | H2O + NADP+ → NAD+ + Pi | cytosol | 3.1.3.2 | ACP3 or ACP5 or ACP4 or ACP1 or PXYLP1 or ACP6 or ACP7 | - Closed in the default model.
MAR04276 | ATP + H+ + nicotinate ribonucleotide ⇌ deamido-NAD + PPi | nucleus | 2.7.7.1 | NMNAT1 | -
MAR04278 | ATP + deamido-NAD + NH3 → AMP + NAD+ + PPi | nucleus | 6.3.5.1 | NADSYN1 | -
MAR07142 | H2O + NAD+ → ADP-ribose + H+ + nicotinamide | extracellular | 3.2.2.5 | CD38 or BST1 | - Closed in the default model.
MAR07143 | H2O + NAD+ → ADP-ribose + H+ + nicotinamide | cytosol | 3.2.2.5 | CD38 or BST1 | - Closed in the default model.
MAR07623 | [protein]-L-arginine + NAD+ → [protein]-omega-N-(ADP-D-ribosyl)-L-arginine + H+ + nicotinamide | cytosol | 2.4.2.31 | SIRT6 or ART4 or ART1 or ART3 or ART5 | -
MAR07625 | [protein]-L-arginine + H2O + NAD+ → [protein] + H+ + N(omega)-(ADP-D-ribosyl)-L-arginine + nicotinamide | cytosol | 2.4.2.31 | SIRT6 or ART4 or ART1 or ART3 or ART5 | -
MAR07627 | H2O + NADP+ → ADP-ribose-2-phosphate + H+ + nicotinamide | cytosol | 3.2.2.5 | CD38 or BST1 | - Closed in the default model.
MAR08788 | H2O + NADP+ → ADP-ribose-2-phosphate + H+ + nicotinamide | extracellular | 3.2.2.5 | CD38 or BST1 | -
MAR08790 | ATP + H+ + nicotinamide D-ribonucleotide → NAD+ + PPi | nucleus | 2.7.7.1 | NMNAT1 | -

Genes: IDH1, IDH2, CYB5R4, CYB5R3, CYB5R1, CYB5R2, CYB5R5, HAAO, QPRT, ACP3, NT5C2, NT5C1A, NT5C3A, NT5C, NT5E, NT5C3B, RBAK, NT5C1B, NT5M, NT5C1B-RDH14, NMRK2, NMRK1, NAPRT, NUDT12, ENPP3, ENPP1, NMNAT2, NMNAT3, NMNAT1, NADSYN1, NAMPT, NADK, NADK2, ACP5, ACP4, ACP1, PXYLP1, ACP6, ACP7, PNP, CD38, BST1, SIRT6, ART4, ART1, ART3, ART5, NNMT